Pyrimidine catabolism in Sinorhizobium meliloti 1021
Subsystem of Smeli (uditakankananonononono/mega27-02-virtual-cell), a genome-scale metabolic model of Sinorhizobium meliloti 1021. It holds 6 reactions and 7 genes.
The model file names no subsystems; reactions are grouped by the subsystem or pathway that their identifiers have in BiGG, VMH, KEGG or MetaCyc, so a group may be only a fragment of its pathway.

1. Dihydropyrimidinase (5,6-dihydrouracil) (DHPM1), EC 3.5.2.2
   5,6-dihydrouracil + H2O -> N-Carbamoyl-beta-alanine + H+  (cytosol)
   Genes: SMc01821 or SMc02580

2. B-ureidopropionase (UPPN), EC 3.5.1.6
   N-Carbamoyl-beta-alanine + H2O + 2 H+ -> Beta-Alanine + CO2 + Ammonium  (cytosol)
   Genes: SMc01820

3. Dihydropyrimidinase (dihydrothymine) (DHPM2), EC 3.5.2.2
   5,6-Dihydrothymine + H2O -> 3-Ureidoisobutyrate + H+  (cytosol)
   Genes: SMa0380 or SMc01821 or SMc02580

4. Beta-ureidopropionase (D-3-amino-isobutanoate forming) (BUP2)
   3-Ureidoisobutyrate + H2O + 2 H+ -> D-3-Amino-isobutanoate + CO2 + Ammonium  (cytosol)
   Genes: SMc02442

5. Dihydrouracil dehydrogenase (NADP) (DURAD), EC 1.3.1.2
   5,6-dihydrouracil + NADP+ <-> H+ + NADPH + Uracil  (cytosol)
   Genes: SMc01814 and SMc01815

6. Dihydrothymin dehydrogenase (NADP) (DURAD2), EC 1.3.1.2
   5,6-Dihydrothymine + NADP+ <-> H+ + NADPH + Thymine  (cytosol)
   Genes: SMc01814 and SMc01815

Genes: SMc02442, SMc01821, SMc02580, SMa0380, SMc01814, SMc01815, SMc01820